Glycerophospholipid metabolism in an organism or community that the file does not name
Subsystem of GFM_MEintmetabat3163_SEED_model (celawson87/reverseEcology), a genome-scale metabolic model of an organism or community that the file does not name. It holds 4 reactions and 4 genes.
The model file names no subsystems; reactions are grouped by the subsystem or pathway that their identifiers have in BiGG, VMH, KEGG or MetaCyc, so a group may be only a fragment of its pathway.

reaction | equation | compartment | EC | gene rule | PMID
sn-Glycero-3-phosphoethanolamine glycerophosphohydrolase | H2O + Glycerophosphoethanolamine => Aminoethanol + Glycerol-3-phosphate | cytosol_0 | 3.1.4.2 | kb|g.236116.CDS.1755 or kb|g.236116.CDS.691 or kb|g.236116.CDS.1493 | -
sn-Glycerol-3-phosphate:NADP+ 2-oxidoreductase | NADP + Glycerol-3-phosphate <=> H+ + Glycerone-phosphate + NADPH | cytosol_0 | 1.1.1.261 | kb|g.236116.CDS.998 | -
sn-Glycerol-3-phosphate:NAD+ 2-oxidoreductase | Glycerol-3-phosphate + NAD <=> H+ + NADH + Glycerone-phosphate | cytosol_0 | 1.1.1.8 | kb|g.236116.CDS.998 | -
sn-Glycero-3-phosphocholine glycerophosphohydrolase | Glycerophosphocholine + H2O => Glycerol-3-phosphate + Choline | cytosol_0 | 3.1.4.2 | kb|g.236116.CDS.1755 or kb|g.236116.CDS.691 or kb|g.236116.CDS.1493 | -